One subsystem of SN12C_Zielinski_2017_core (PhysiCelldFBA/dfba_sbml_models), a genome-scale metabolic model of Homo sapiens: 21 reactions and 22 genes.
The model file names no subsystems; reactions are grouped by the subsystem or pathway that their identifiers have in BiGG, VMH, KEGG or MetaCyc, so a group may be only a fragment of its pathway.

1. isoleucine transaminase, EC 2.6.1.42
   2-Oxoglutarate + L-Isoleucine <-> (S)-3-Methyl-2-oxopentanoate + L-Glutamate  (cytosol)
   Genes: BCAT1

2. leucine transaminase, EC 2.6.1.42, 2.6.1.6, 2.6.1.67
   2-Oxoglutarate + L-Leucine <-> 4-Methyl-2-oxopentanoate + L-Glutamate  (cytosol)
   Genes: BCAT1

3. valine transaminase, EC 2.6.1.42, 2.6.1.6
   2-Oxoglutarate + L-Valine <-> 3-Methyl-2-oxobutanoate + L-Glutamate  (cytosol)
   Genes: BCAT1

4. 2-oxoisovalerate dehydrogenase (acylating; 4-methyl-2-oxopentaoate), mitochondrial, EC 1.2.1, 1.2.1.25
   4-Methyl-2-oxopentanoate + CoA + NAD+ -> CO2 + Isovaleryl-CoA + NADH  (mitochondrion)
   Genes: (BCKDHA and BCKDHB and DBT and DLD) or (BCKDHA and BCKDHB and DBT and DLD)

5. acyl-CoA dehydrogenase (isovaleryl-CoA), mitochondrial, EC 1.3.8.4, 1.3.8.7, 1.3.99.10
   FAD + Isovaleryl-CoA -> 3-Methylbut-2-enoyl-CoA + FADH2  (mitochondrion)
   Genes: IVD

6. methylcrotonoyl-CoA carboxylase, mitochondrial, EC 6.4.1.4
   3-Methylbut-2-enoyl-CoA + ATP + Bicarbonate <-> 3-Methylglutaconyl-CoA + ADP + H+ + Phosphate  (mitochondrion)
   Genes: MCCC1 and MCCC2

7. methylglutaconyl-CoA hydratase (reversible), mitochondrial, EC 4.2.1.18
   3-Methylglutaconyl-CoA + H2O <-> Hydroxymethylglutaryl-CoA  (mitochondrion)
   Genes: AUH

8. 2-oxoisovalerate dehydrogenase (acylating; 3-methyl-2-oxobutanoate), mitochondrial, EC 1.2.1.25
   3-Methyl-2-oxobutanoate + CoA + NAD+ -> CO2 + Isobutyryl-CoA + NADH  (mitochondrion)
   Genes: (BCKDHA and BCKDHB and DBT and DLD) or (BCKDHA and BCKDHB and DBT and DLD)

9. acyl-CoA dehydrogenase (isobutyryl-CoA), mitochondrial, EC 1.3.8, 1.3.99.3
   FAD + Isobutyryl-CoA -> 2-Methylprop-2-enoyl-CoA + FADH2  (mitochondrion)
   Genes: ACADM or ACAD8

10. 3-hydroxyacyl-CoA dehydratase (3-hydroxyisobutyryl-CoA) (mitochondria), EC 4.2.1.17
   2-Methylprop-2-enoyl-CoA + H2O <-> (S)-3-Hydroxyisobutyryl-CoA  (mitochondrion)
   Genes: ECHS1 or (HADHA and HADHB)

11. 3-hydroxyisobutyryl-CoA hydrolase, mitochondrial, EC 3.1.2.4
   (S)-3-Hydroxyisobutyryl-CoA + H2O -> 3-Hydroxy-2-methylpropanoate + CoA + H+  (mitochondrion)

12. 3-hydroxyisobutyrate dehydrogenase, mitochondrial, EC 1.1.1.31
   3-Hydroxy-2-methylpropanoate + NAD+ <-> 2-Methyl-3-oxopropanoate + H+ + NADH  (mitochondrion)
   Genes: HIBADH

13. malonate-semialdehyde dehydrogenase (acetylating), mitochondrial, EC 1.2.1.18
   2-Methyl-3-oxopropanoate + CoA + NAD+ -> H+ + (R)-Methylmalonyl-CoA + NADH  (mitochondrion)

14. methylmalonyl-CoA epimerase/racemase, EC 5.1.99.1
   (R)-Methylmalonyl-CoA <-> (S)-Methylmalonyl-CoA  (mitochondrion)
   Genes: MCEE

15. methylmalonyl-CoA mutase, EC 5.4.99.2
   (R)-Methylmalonyl-CoA <-> Succinyl-CoA  (mitochondrion)
   Genes: MMUT

16. 2-oxoisovalerate dehydrogenase (acylating; 3-methyl-2-oxopentanoate), mitochondrial, EC 1.2.1, 1.2.1.25
   (S)-3-Methyl-2-oxopentanoate + CoA + NAD+ -> 2-Methylbutanoyl-CoA + CO2 + NADH  (mitochondrion)
   Genes: (BCKDHA and BCKDHB and DBT and DLD) or (BCKDHA and BCKDHB and DBT and DLD)

17. acyl-CoA dehydrogenase (2-methylbutanoyl-CoA), mitochondrial, EC 1.3.99.3
   2-Methylbutanoyl-CoA + FAD -> trans-2-Methylbut-2-enoyl-CoA + FADH2  (mitochondrion)
   Genes: ACADSB or ACADM

18. 2-Methylprop-2-enoyl-CoA (2-Methylbut-2-enoyl-CoA), mitochondrial, EC 4.2.1.17
   trans-2-Methylbut-2-enoyl-CoA + H2O <-> (S)-3-Hydroxy-2-methylbutyryl-CoA  (mitochondrion)
   Genes: ECHS1 or (HADHA and HADHB)

19. 3-hydroxyacyl-CoA dehydrogenase (2-Methylacetoacetyl-CoA), mitochondrial, EC 1.1.1.178, 1.1.1.35
   (S)-3-Hydroxy-2-methylbutyryl-CoA + NAD+ <-> 2-Methyl-3-acetoacetyl-CoA + H+ + NADH  (mitochondrion)
   Genes: HSD17B10

20. acetyl-CoA C-acetyltransferase, mitochondrial, EC 2.3.1.16, 2.3.1.9
   2-Methyl-3-acetoacetyl-CoA + CoA <-> Acetyl-CoA + Propanoyl-CoA  (mitochondrion)
   Genes: ACAT1

21. Propionyl-CoA carboxylase, mitochondrial, EC 6.4.1.3
   ATP + Bicarbonate + Propanoyl-CoA -> ADP + H+ + (S)-Methylmalonyl-CoA + Phosphate  (mitochondrion)
   Genes: PCCA and PCCB

Genes: ACAT1, ACADSB, ACADM, IVD, ACAD8, ECHS1, HADHA, HADHB, HSD17B10, HIBADH, BCAT1, MCCC1, MCCC2, AUH, MCEE, MMUT, BCKDHA, BCKDHB, DBT, DLD, PCCA, PCCB

Subsystem: Valine, leucine, and isoleucine metabolism